v4.1.2 (Halion1/dFBA-Y.lipo): Tryptophan metabolism
Organism: Yarrowia lipolytica
25 reactions and 24 genes.

- 2 acetyl-CoA -> acetoacetyl-CoA + CoA in the cytoplasm. acetyl-CoA C-acetyltransferase (EC 2.3.1.9), encoded by YALI0B08536g or YALI0E11099g.
- 2 acetyl-CoA -> acetoacetyl-CoA + CoA in the mitochondrion. acetyl-CoA C-acetyltransferase (EC 2.3.1.9), encoded by YALI0B08536g or YALI0E11099g.
- acetaldehyde + H2O + NAD -> acetate + 2 H+ + NADH in the mitochondrion. aldehyde dehydrogenase (acetylaldehyde, NAD) (EC 1.2.1.5), encoded by YALI0C03025g or YALI0D07942g or YALI0E00264g or YALI0F04444g. PMID 15256563. Reaction included due to orthology with S. cerevisiae gene, added by getModelFromHomology
- acetaldehyde + H2O + NADP(+) -> acetate + 2 H+ + NADPH in the mitochondrion. aldehyde dehydrogenase (acetylaldehyde, NADP) (EC 1.2.1.5), encoded by YALI0C03025g or YALI0D07942g or YALI0E00264g or YALI0F04444g. PMID 15256563. Reaction included due to orthology with S. cerevisiae gene, added by getModelFromHomology
- H2O + indol-3-ylacetaldehyde + NAD -> 2 H+ + indole-3-acetate + NADH in the mitochondrion. aldehyde dehydrogenase (indole-3-acetaldehyde, NAD) (EC 1.2.1.5), encoded by YALI0C03025g or YALI0D07942g or YALI0E00264g or YALI0F04444g. Reaction included due to orthology with S. cerevisiae gene, added by getModelFromHomology
- H2O + indol-3-ylacetaldehyde + NADP(+) -> 2 H+ + indole-3-acetate + NADPH in the mitochondrion. aldehyde dehydrogenase (indole-3-acetaldehyde, NADP) (EC 1.2.1.5), encoded by YALI0C03025g or YALI0D07942g or YALI0E00264g or YALI0F04444g. PMID 9675847. Reaction included due to orthology with S. cerevisiae gene, added by getModelFromHomology
- 4-aminobutanal + H2O + NAD -> gamma-aminobutyrate + 2 H+ + NADH in the mitochondrion. Aminobutyraldehyde dehydrogenase (EC 1.2.1.5), encoded by YALI0C03025g or YALI0D07942g or YALI0E00264g or YALI0F04444g.
- 2 hydrogen peroxide -> 2 H2O + oxygen in the cytoplasm. catalase (EC 1.11.1.6), encoded by YALI0E34265g or YALI0E34749g or YALI0F30987g. PMID 3536508.
- 2 hydrogen peroxide -> 2 H2O + oxygen in the peroxisome. catalase (EC 1.11.1.6), encoded by YALI0E34265g or YALI0E34749g or YALI0F30987g. PMID 9931255.
- L-tryptophan + oxygen -> N-formyl-L-kynurenine in the cytoplasm. L-tryptophan:oxygen 2,3-oxidoreductase (decyclizing) (EC 1.13.11.52), encoded by YALI0F26455g. PMID 12062417. Reaction included due to orthology and bidirectional BLAST with S. cerevisiae gene, added by getModelFromHomology
- H2O + N-formyl-L-kynurenine -> formate + H+ + L-kynurenine in the cytoplasm. N-formyl-L-kynurenine amidohydrolase (EC 3.5.1.9), encoded by YALI0C06732g or YALI0E03806g. PMID 18205391. Reaction included due to orthology with S. cerevisiae gene, added by getModelFromHomology
- H2O + L-kynurenine -> anthranilate + H+ + L-alanine in the cytoplasm. kynureninase (EC 3.7.1.3), encoded by YALI0B22902g. PMID 12062417. Reaction included due to orthology and bidirectional BLAST with S. cerevisiae gene, added by getModelFromHomology
- L-kynurenine + pyruvate <-> L-alanine + kynurenic acid in the cytoplasm. kynurenine aminotransferase (EC 2.6.1.7), encoded by YALI0E28787g. PMID 18205391. Reaction included due to orthology and bidirectional BLAST with S. cerevisiae gene, added by getModelFromHomology
- H+ + L-kynurenine + NADPH + oxygen -> 3-hydroxy-L-kynurenine + H2O + NADP(+) in the cytoplasm. kynurenine 3-monooxygenase (EC 1.14.13.9), encoded by YALI0D09867g. PMID 12062417. Reaction included due to orthology and bidirectional BLAST with S. cerevisiae gene, added by getModelFromHomology
- 3-hydroxy-L-kynurenine + H2O -> 3-hydroxyanthranilate + L-alanine in the cytoplasm. 3-hydroxy-L-kynurenine hydrolase (EC 3.7.1.3), encoded by YALI0B22902g. Reaction included due to orthology and bidirectional BLAST with S. cerevisiae gene, added by getModelFromHomology
- 3-hydroxyanthranilate + oxygen -> 2-amino-3-carboxymuconate-6-semialdehyde + H+ in the cytoplasm. 3-hydroxyanthranilate 3,4-dioxygenase (EC 1.13.11.6), encoded by YALI0B02852g. PMID 9539135. Reaction included due to orthology with S. cerevisiae gene, added by getModelFromHomology
- acetaldehyde + H2O + NADP(+) -> acetate + 2 H+ + NADPH in the cytoplasm. aldehyde dehydrogenase (acetaldehyde, NADP) (EC 1.2.1.4), encoded by YALI0C03025g or YALI0D07942g or YALI0E00264g or YALI0F04444g. PMID 15256563. Reaction included due to orthology with S. cerevisiae gene, added by getModelFromHomology
- H2O + indol-3-ylacetaldehyde + NADP(+) -> 2 H+ + indole-3-acetate + NADPH in the cytoplasm. aldehyde dehydrogenase (indole-3-acetaldehyde, NADP) (EC 1.2.1.4), encoded by YALI0C03025g or YALI0D07942g or YALI0E00264g or YALI0F04444g. Reaction included due to orthology with S. cerevisiae gene, added by getModelFromHomology
- 2-oxoadipic acid + L-glutamate <-> 2-oxoglutarate + L-2-aminoadipate in the cytoplasm. 2-aminoadipate transaminase (EC 2.6.1.39, 2.6.1.57, 2.6.1.7), encoded by YALI0E08360g or YALI0E20977g or YALI0E28787g. PMID 10714900, 19342587. Reaction included due to orthology and bidirectional BLAST with S. cerevisiae gene, added by getModelFromHomology
- 2-oxoglutarate + L-phenylalanine <-> keto-phenylpyruvate + L-glutamate in the cytoplasm. phenylalanine transaminase (EC 2.6.1.39, 2.6.1.57), encoded by YALI0E20977g. PMID 9491082, 9491083. Reaction included due to orthology and bidirectional BLAST with S. cerevisiae gene, added by getModelFromHomology
- 3-(4-hydroxyphenyl)pyruvate + L-glutamate <-> 2-oxoglutarate + L-tyrosine in the cytoplasm. tyrosine transaminase (EC 2.6.1.39, 2.6.1.57), encoded by YALI0E20977g. PMID 9491082, 9491083. Reaction included due to orthology and bidirectional BLAST with S. cerevisiae gene, added by getModelFromHomology
- 2-oxoglutarate + L-tryptophan -> indole-3-pyruvate + L-glutamate in the cytoplasm. tryptophan transaminase (EC 2.6.1.39, 2.6.1.57), encoded by YALI0E20977g. PMID 9491082, 9491083. Reaction included due to orthology and bidirectional BLAST with S. cerevisiae gene, added by getModelFromHomology
- dihydrolipoamide + NAD -> H+ + lipoamide + NADH in the mitochondrion. glycine-cleavage complex (lipoamide) (EC 1.2.4.2, 1.4.4.2, 1.8.1.4, 2.1.2.10, 2.3.1.61), encoded by YALI0E00242g and YALI0F02849g and YALI0D20768g and YALI0A09856g. Reaction included due to orthology and bidirectional BLAST with S. cerevisiae gene, added by getModelFromHomology, manual curated grRules
- 2-oxoglutarate + H+ + lipoamide -> CO2 + S(8)-succinyldihydrolipoamide in the mitochondrion. oxoglutarate dehydrogenase (lipoamide) (EC 1.2.4.2, 1.8.1.4, 2.3.1.61), encoded by YALI0E16929g and YALI0D20768g and YALI0E33517g. PMID 10224250. Reaction included due to bidirectional BLAST with S. cerevisiae gene, added by getModelFromHomology
- CoA + S(8)-succinyldihydrolipoamide -> dihydrolipoamide + succinyl-CoA in the mitochondrion. oxoglutarate dehydrogenase (dihydrolipoamide S-succinyltransferase) (EC 1.2.4.2, 1.8.1.4, 2.3.1.61), encoded by YALI0E16929g and YALI0D20768g and YALI0E33517g. PMID 2178788. Reaction included due to bidirectional BLAST with S. cerevisiae gene, added by getModelFromHomology